One subsystem of 1313.14091 (emmamglass/ProbioticsAndWomensHealth), a genome-scale metabolic model of an organism or community that the file does not name: 4 reactions and 6 genes.
The model file names no subsystems; reactions are grouped by the subsystem or pathway that their identifiers have in BiGG, VMH, KEGG or MetaCyc, so a group may be only a fragment of its pathway.
Identifiers like dia:Dtpsy_1592 are KEGG genes, often of other species, which seem to stand in for this genome's matching genes.

1. cis-1,3-Dichloropropene chlorohydrolase, EC 3.8.1.5
   cis-1,3-Dichloropropene + H2O <=> H+ + Cl- + cis-3-Chloro-2-propene-1-ol  (cytosol)
   Genes: dia:Dtpsy_1592

2. 1,2-Dichloroethane halidohydrolase, EC 3.8.1.5
   Dutch liquid + H2O <=> 2-Chloroethanol + H+ + Cl-  (cytosol)
   Genes: dia:Dtpsy_1592

3. trans-1,3-Dichloropropene chlorohydrolase, EC 3.8.1.5
   trans-1,3-Dichloropropene + H2O <=> trans-3-Chloro-2-propene-1-ol + H+ + Cl-  (cytosol)
   Genes: dia:Dtpsy_1592

4. cis-3-Chloro-2-propene-1-ol:NAD+ oxidoreductase, EC 1.1.1.1
   cis-3-Chloro-2-propene-1-ol + NAD <=> cis-3-Chloroallyl aldehyde + NADH + H+  (cytosol)
   Genes: spd:SPD_1834 or spn:SP_0285 or spn:SP_1855 or snx:SPNOXC19020 or std:SPPN_10495

Genes: spd:SPD_1834, spn:SP_0285, spn:SP_1855, snx:SPNOXC19020, std:SPPN_10495, dia:Dtpsy_1592

Subsystem: Chloroalkane and chloroalkene degradation